# Riboflavin metabolism - Halomonas sp. KO116
KEGG pathway hak00740
Organism: Halomonas sp. KO116 (Prokaryotes > Bacteria > other Gammaproteobacteria > Halomonas)
Genes are placed on KEGG's reference pathway by orthology. The organism may not use every step.
Class: Metabolism > Metabolism of cofactors and vitamins

Riboflavin biosynthesis, plants and bacteria, GTP => riboflavin/FMN/FAD (module M00125, complete in this genome):
1. GTP => 2,5-Diamino-6-(5-phospho-D-ribosylamino)pyrimidin-4(3H)-one. GTP + 4 H2O <=> Formate + 2,5-Diamino-6-(5-phospho-D-ribosylamino)pyrimidin-4(3H)-one + 2 Orthophosphate (R00425, EC 3.5.4.25). Catalysed by GTP cyclohydrolase II: KO116_00332, KO116_03246; 3,4-dihydroxy 2-butanone 4-phosphate synthase / GTP cyclohydrolase II: KO116_02989.
2. 2,5-Diamino-6-(5-phospho-D-ribosylamino)pyrimidin-4(3H)-one => 5-Amino-6-(5'-phosphoribosylamino)uracil. 2,5-Diamino-6-(5-phospho-D-ribosylamino)pyrimidin-4(3H)-one + H2O <=> 5-Amino-6-(5'-phosphoribosylamino)uracil + Ammonia (R03459, EC 3.5.4.26). Catalysed by diaminohydroxyphosphoribosylaminopyrimidine deaminase / 5-amino-6-(5-phosphoribosylamino)uracil reductase: KO116_02990.
3. 5-Amino-6-(5'-phosphoribosylamino)uracil => 5-Amino-6-(5'-phospho-D-ribitylamino)uracil. 5-Amino-6-(5'-phospho-D-ribitylamino)uracil + NADP+ <=> 5-Amino-6-(5'-phosphoribosylamino)uracil + NADPH + H+ (R03458, EC 1.1.1.193). Catalysed by diaminohydroxyphosphoribosylaminopyrimidine deaminase / 5-amino-6-(5-phosphoribosylamino)uracil reductase: KO116_02990.
4. 5-Amino-6-(5'-phospho-D-ribitylamino)uracil => 5-Amino-6-(1-D-ribitylamino)uracil. 5-Amino-6-(5'-phospho-D-ribitylamino)uracil + H2O <=> 5-Amino-6-(1-D-ribitylamino)uracil + Orthophosphate (R07280, EC 3.1.3.104). Catalysed by FMN hydrolase / 5-amino-6-(5-phospho-D-ribitylamino)uracil phosphatase: KO116_00264.
5. New starting compound: D-Ribulose 5-phosphate => L-3,4-Dihydroxybutan-2-one 4-phosphate. D-Ribulose 5-phosphate <=> L-3,4-Dihydroxybutan-2-one 4-phosphate + Formate (R07281, EC 4.1.99.12). Catalysed by 3,4-dihydroxy 2-butanone 4-phosphate synthase / GTP cyclohydrolase II: KO116_02989.
6. 5-Amino-6-(1-D-ribitylamino)uracil + L-3,4-Dihydroxybutan-2-one 4-phosphate => 6,7-Dimethyl-8-(D-ribityl)lumazine. 5-Amino-6-(1-D-ribitylamino)uracil + L-3,4-Dihydroxybutan-2-one 4-phosphate <=> 6,7-Dimethyl-8-(D-ribityl)lumazine + 2 H2O + Orthophosphate (R04457, EC 2.5.1.78). Catalysed by 6,7-dimethyl-8-ribityllumazine synthase: KO116_00715, KO116_02988.
7. 6,7-Dimethyl-8-(D-ribityl)lumazine => Riboflavin. 2 6,7-Dimethyl-8-(D-ribityl)lumazine <=> Riboflavin + 5-Amino-6-(1-D-ribitylamino)uracil (R00066, EC 2.5.1.9). Catalysed by riboflavin synthase: KO116_02015.
8. Riboflavin => FMN. ATP + Riboflavin <=> ADP + FMN (R00549, EC 2.7.1.26). Catalysed by riboflavin kinase / FMN adenylyltransferase: KO116_00899.
9. FMN => FAD. ATP + FMN <=> Diphosphate + FAD (R00161, EC 2.7.7.2). Catalysed by riboflavin kinase / FMN adenylyltransferase: KO116_00899.

Further reactions:
FMN => Riboflavin. FMN + H2O <=> Riboflavin + Orthophosphate (R00548, EC 3.1.3.102). Catalysed by FMN hydrolase / 5-amino-6-(5-phospho-D-ribitylamino)uracil phosphatase: KO116_00264.
FMN => Reduced FMN. Reduced FMN + NAD+ <=> FMN + NADH + H+ (R05705, EC 1.5.1.36). Catalysed by 4-hydroxyphenylacetate 3-hydroxylase, reductase component: KO116_00211.
Reduced FMN => Dimethylbenzimidazole. Reduced FMN + Oxygen <=> Dimethylbenzimidazole + D-Erythrose 4-phosphate + H2O (R09083, EC 1.13.11.79). Catalysed by 5,6-dimethylbenzimidazole synthase: KO116_01397.
Dimethylallyl phosphate + Reduced FMN => Prenylated FMNH2. Dimethylallyl phosphate + Reduced FMN <=> Prenylated FMNH2 + Orthophosphate (R11225, EC 2.5.1.129). Catalysed by flavin prenyltransferase: KO116_01903.
Riboflavin => Reduced riboflavin. Reduced riboflavin + NAD+ <=> Riboflavin + NADH + H+ (R09750, EC 1.5.1.36). Catalysed by 4-hydroxyphenylacetate 3-hydroxylase, reductase component: KO116_00211.
FAD => FADH2. FADH2 + NAD+ <=> FAD + NADH + H+ (R09748, EC 1.5.1.36). Catalysed by 4-hydroxyphenylacetate 3-hydroxylase, reductase component: KO116_00211.
Dimethylallyl diphosphate => Dimethylallyl phosphate. Dimethylallyl diphosphate + H2O <=> Dimethylallyl phosphate + Orthophosphate (R12896, EC 3.6.1.-). Catalysed by ADP-ribose diphosphatase: KO116_02795.
Prenol => Dimethylallyl phosphate. Prenol + ATP <=> Dimethylallyl phosphate + ADP (R12897, EC 2.7.1.-). Catalysed by hydroxyethylthiazole kinase: KO116_04149.

Modules complete in this genome:
Riboflavin biosynthesis, plants and bacteria, GTP => riboflavin/FMN/FAD (M00125)
